Organism: Mus musculus
Category: Metabolic

Summary
A triglyceride (TG, triacylglycerol, TAG, or triacylglyceride) is an ester derived from glycerol and three fatty acids. Triglycerides are the main constituents of body fat in humans and other animals, as well as vegetable fat. They are also present in the blood to enable the bidirectional transference of adipose fat and blood glucose from the liver, and are a major component of human skin oils (Wikipedia). De novo biosynthesis of triglycerides is also known as the phosphatidic acid pathway, and it is mainly associated with the liver and adipose tissue. All membrane-localized enzymes are coloured dark green in the image. First, dihydroxyacetone phosphate (or glycerone phosphate) from glycolysis is used by the cytosolic enzyme glycerol-3-phosphate dehydrogenase [NAD(+)] to synthesize sn-glycerol 3-phosphate. Second, the mitochondrial outer membrane enzyme glycerol-3-phosphate acyltransferase esterifies an acyl-group to the sn-1 position of sn-glycerol 3-phosphate to form 1-acyl-sn-glycerol 3-phosphate (lysophosphatidic acid or LPA). The next three steps are localized to the endoplasmic reticulum membrane. The enzyme 1-acyl-sn-glycerol-3-phosphate acyltransferase converts LPA into phosphatidic acid (1,2-diacyl-sn-glycerol 3-phosphate) by esterifying an acyl-group to the sn-2 position of the glycerol backbone. Next, magnesium-dependent phosphatidate phosphatase catalyzes the conversion of phosphatidic acid into diacylglycerol. Last, the enzyme diacylglycerol O-acyltransferase synthesizes triacylglycerol from diacylglycerol and a fatty acyl-CoA.

Proteins
Diacylglycerol O-acyltransferase 1 (Dgat1, Q9Z2A7); Glycerol-3-phosphate acyltransferase 1, mitochondrial (Gpam, Q61586); Phosphatidate phosphatase LPIN1 (Lpin1, Q91ZP3); 1-acyl-sn-glycerol-3-phosphate acyltransferase beta (Agpat2, Q8K3K7); Glycerol-3-phosphate dehydrogenase [NAD(+)], cytoplasmic (Gpd1, P13707)

Metabolites
Coenzyme A; DG(22:2(13Z,16Z)/22:2(13Z,16Z)/0:0); Dihydroxyacetone phosphate; Docosadienoyl-CoA; Glycerol 3-phosphate; Hydrogen Ion; LPA(22:2(13Z,16Z)/0:0); NAD; NADH; PA(22:2(13Z,16Z)/22:2(13Z,16Z)); Phosphate; TG(22:2(13Z,16Z)/22:2(13Z,16Z)/22:2(13Z,16Z)); Water

Reactions and transport
1. NADH + Dihydroxyacetone phosphate + Hydrogen Ion => NAD + Glycerol 3-phosphate; catalyst: Glycerol-3-phosphate dehydrogenase [NAD(+)], cytoplasmic (Gpd1)
2. Docosadienoyl-CoA + Glycerol 3-phosphate => Coenzyme A + LPA(22:2(13Z,16Z)/0:0); catalyst: Glycerol-3-phosphate acyltransferase 1, mitochondrial (Gpam)
3. Transport: LPA(22:2(13Z,16Z)/0:0) [Mitochondrial Outer Membrane] => LPA(22:2(13Z,16Z)/0:0) [Endoplasmic Reticulum Membrane]
4. LPA(22:2(13Z,16Z)/0:0) + Docosadienoyl-CoA => Coenzyme A + PA(22:2(13Z,16Z)/22:2(13Z,16Z)); catalyst: 1-acyl-sn-glycerol-3-phosphate acyltransferase beta (Agpat2)
5. Water + PA(22:2(13Z,16Z)/22:2(13Z,16Z)) => DG(22:2(13Z,16Z)/22:2(13Z,16Z)/0:0) + Phosphate; catalyst: Phosphatidate phosphatase LPIN1 (Lpin1)
6. DG(22:2(13Z,16Z)/22:2(13Z,16Z)/0:0) + Docosadienoyl-CoA => Coenzyme A + TG(22:2(13Z,16Z)/22:2(13Z,16Z)/22:2(13Z,16Z)); catalyst: Diacylglycerol O-acyltransferase 1 (Dgat1)

Linked pathways
Glycolysis via Dihydroxyacetone phosphate

Pathway: De Novo Triacylglycerol Biosynthesis TG(22:2(13Z,16Z)/22:2(13Z,16Z)/22:2(13Z,16Z)) (SMP0068320, PW069330)